AGORA2 Streptococcus agalactiae BSU454: Purine catabolism
Organism: Streptococcus agalactiae BSU454
14 reactions and 16 genes.

1. 5aizc decarboxylase, EC 4.1.1.21
   5-amino-1-(5-phospho-D-ribosyl)imidazole-4-carboxylate + H+ => 5-amino-1-(5-phospho-D-ribosyl)imidazole + CO2  (cytosol)
   Genes: (SAG0093_RS113705 and SAG0093_RS113700) or SAG0093_RS113700 or SAG0093_RS113705
   MetaNetX MNXR81638

2. 5-Hydroxyisourate amidohydrolase
   5-Hydroxyisourate + H2O <=> 5-Hydroxy-2-oxo-4-ureido-2,5-dihydro-1H-imidazole-5-carboxylate + H+  (cytosol)
   Genes: SAG0093_RS111520 or WP_000275475.1

3. Adenosine Deaminase, EC 3.5.4.4
   Adenosine + H2O + H+ => Inosine + Ammonium  (cytosol)
   Genes: SAG0093_RS119795 or WP_000189639.1
   Rhea 24411; KEGG R01560; MetaNetX MNXR95432

4. Purine-Nucleoside Phosphorylase (Inosine), EC 2.4.2.1, 2.4.2.15
   Inosine + phosphate <=> Hypoxanthine + alpha-D-Ribose 1-phosphate  (cytosol)
   Genes: (SAG0093_RS114330 or SAG0093_RS114340) or (deoD or WP_000173383.1)
   Rhea 27649; KEGG R01863; MetaNetX MNXR103347

5. Purine-Nucleoside Phosphorylase (Deoxyinosine), EC 2.4.2.1, 2.4.2.4
   Deoxyinosine + phosphate <=> 2-Deoxy-D-ribose 1-phosphate + Hypoxanthine  (cytosol)
   Genes: (SAG0093_RS114330 or SAG0093_RS114340) or (WP_000173383.1 or deoD)
   Rhea 27753; KEGG R02748; MetaNetX MNXR103348

6. Purine-Nucleoside Phosphorylase (Deoxyadenosine), EC 2.4.2.1
   2-deoxyadenosine + phosphate <=> 2-Deoxy-D-ribose 1-phosphate + Adenine  (cytosol)
   Genes: (SAG0093_RS114340 or SAG0093_RS114330) or (WP_000173383.1 or deoD)
   Rhea 27745; KEGG R02557; MetaNetX MNXR103344

7. Purine-Nucleoside Phosphorylase (Deoxyguanosine), EC 2.4.2.1, 2.4.2.4
   Deoxyguanosine + phosphate <=> 2-Deoxy-D-ribose 1-phosphate + Guanine  (cytosol)
   Genes: (SAG0093_RS114330 or SAG0093_RS114340) or (WP_000173383.1 or deoD)
   Rhea 27741; KEGG R01969; MetaNetX MNXR103346

8. Guanine Deaminase, EC 3.5.4.3
   Guanine + H2O + H+ => Ammonium + Xanthine  (cytosol)
   Genes: SAG0093_RS119795 or WP_000189639.1
   Rhea 14668; KEGG R01676; MetaNetX MNXR100464

9. Xanthine hydrolysis
   H2O + Xanthine <=> 5-Ureido-4-imidazole carboxylate + H+  (cytosol)
   Genes: SAG0093_RS115160

10. xanthine phosphoribosyltransferase, EC 2.4.2.22, 2.4.2.8
   5-Phospho-alpha-D-ribose 1-diphosphate + Xanthine => Diphosphate + Xanthosine 5-phosphate  (cytosol)
   Genes: (hpt or SAG0093_RS120570) or (QOR44_RS05425 or SAG0093_RS113985)
   KEGG R02142; MetaNetX MNXR105243

11. Purine-Nucleoside Phosphorylase (Guanosine), EC 2.4.2.1, 2.4.2.15
   Guanosine + phosphate <=> Guanine + alpha-D-Ribose 1-phosphate  (cytosol)
   Genes: (SAG0093_RS114330 or SAG0093_RS114340) or (deoD or WP_000173383.1)
   Rhea 13236; KEGG R02147; MetaNetX MNXR103345

12. Purine nucleoside:orthophosphate ribosyltransferase
   Nebularine + phosphate <=> Purine + alpha-D-Ribose 1-phosphate  (cytosol)
   Genes: WP_000173383.1 or deoD

13. N-Formiminoglycine hydroxylase
   N-Formimidoylglycine <=> 4-Imidazolone + H2O + H+  (cytosol)
   Genes: SAG0093_RS115160

14. 5-Nucleotidase (IMP), EC 3.1.3.5, 3.1.3.99
   H2O + IMP => Inosine + phosphate  (cytosol)
   Genes: SAG0093_RS118980
   Rhea 27721; KEGG R01126; MetaNetX MNXR102030

Genes: SAG0093_RS113705, SAG0093_RS113700, SAG0093_RS111520, WP_000275475.1, SAG0093_RS119795, WP_000189639.1, SAG0093_RS115160, SAG0093_RS118980, WP_000173383.1, deoD, SAG0093_RS114340, SAG0093_RS114330, hpt, SAG0093_RS120570, QOR44_RS05425, SAG0093_RS113985